One subsystem of Psychrobacter_cryohalolentis_S28_bc23_testmultiplegenomes (TheMEMOLab/SalmonMicrobialGenomeAtlas_SMGA), a genome-scale metabolic model of Psychrobacter cryohalolentis: 3 reactions and 1 gene.

1. Myo-Inositol 1-Phosphatase, EC 3.1.3.25
   H2O + 1D-myo-inositol 1-phosphate(2-) → myo-inositol + phosphate  (cytosol)
   Genes: Psychrobacter_cryohalolentis_S28_bc23__testmultiplegenomes.RAST.CDS.269

2. Myo-Inositol 3-Phosphatase, EC 3.1.3.25
   H2O + 1D-myo-inositol 3-phosphate(2-) → myo-inositol + phosphate  (cytosol)
   Genes: Psychrobacter_cryohalolentis_S28_bc23__testmultiplegenomes.RAST.CDS.269

3. Myo-Inositol 4-Phosphatase, EC 3.1.3.25
   H2O + 1D-myo-inositol 4-phosphate(2-) → myo-inositol + phosphate  (cytosol)
   Genes: Psychrobacter_cryohalolentis_S28_bc23__testmultiplegenomes.RAST.CDS.269

Subsystem: Inositol phosphate metabolism